1048264.3 (emmamglass/PATHGENN): Phenylalanine metabolism
Organism: Streptococcus pyogenes HKU QMH11M0907901
11 reactions and 12 genes.
The model file names no subsystems; reactions are grouped by the subsystem or pathway that their identifiers have in BiGG, VMH, KEGG or MetaCyc, so a group may be only a fragment of its pathway.
Gene identifiers with a prefix, such as dex:HWD60_13890, appear to be sequence matches in KEGG and can belong to other species.

1. 2,3-Dehydroadipyl-Coa Hydratase (rxn37816_c), EC 4.2.1.17
   (3S)-3-Hydroxyadipyl-CoA <=> 5-Carboxy-2-pentenoyl-CoA + H2O  (cytosol)
   Genes: dex:HWD60_13890

2. Caffeoyl-CoA O-methyltransferase (rxn33688_c), EC 2.1.1.104
   Caffeoyl-CoA + S-Adenosyl-L-methionine <=> Feruloyl-CoA + S-Adenosyl-homocysteine + H+  (cytosol)
   Genes: bsto:C0V70_03435

3. 2-phenylacetamide amidohydrolase (rxn32389_c), EC 3.5.1.4
   2-Phenylacetamide + H2O + H+ <=> NH3 + PACT  (cytosol)
   Genes: lagg:B0E33_10030 or vei:Veis_0353 or spj:MGAS2096_Spy0777

4. Phenylacetate-Coa Ligase (rxn30045_c), EC 6.2.1.30
   PACT + ATP + CoA => Phenylacetyl-CoA + PPi + AMP + 2 H+  (cytosol)
   Genes: dba:Dbac_1405 or dwd:DSCW_47150 or dalk:DSCA_28400

5. R09840 (rxn16681_c), EC 3.1.2.-
   H2O + Phenylacetyl-CoA => 2-phenylacetate + CoA + H+  (cytosol)
   Genes: aarg:Aargi30884_27200

6. 3-phenylpropanoate,NADH:oxygen oxidoreductase (2,3-hydroxylating) (rxn04597_c), EC 1.14.12.19
   Phenylpropanoate + NADH + O2 + H+ => cis-3-(3-carboxyethyl)-3,5-cyclohexadiene-1,2-diol + NAD  (cytosol)
   Genes: ffa:FFWV33_14990

7. Phenylalanine Transaminase (rxn38254_c), EC 2.6.1.1, 2.6.1.5, 2.6.1.57
   L-Glutamate + Phenylpyruvate <=> 2-Oxoglutarate + L-Phenylalanine  (cytosol)
   Genes: mdv:C5Q96_00430

8. L-Phenylalanine Ammonia-Lyase (Trans-Cinnamate-Forming) (rxn00495_c), EC 4.3.1.24, 4.3.1.25, 4.3.1.5
   L-Phenylalanine => (E)-Cinnamate + NH3  (cytosol)

9. trans-Cinnamate,NADH:oxygen oxidoreductase (2,3-hydroxylating) (rxn04598_c), EC 1.14.12.19
   (E)-Cinnamate + NADH + O2 + H+ => cis-3-(3-Carboxyethenyl)-3,5-cyclohexadiene-1,2-diol + NAD  (cytosol)
   Genes: ffa:FFWV33_14990

10. rxn01039 (rxn01039_c)
   NADH + Acetate + 2 H+ + Benzoate <=> 2 H2O + NAD + (E)-Cinnamate  (cytosol)

11. Acetaldehyde Dehydrogenase (Acetylating) (rxn32711_c), EC 1.2.1.10
   NAD + CoA + Acetaldehyde <=> NADH + Acetyl-CoA + H+  (cytosol)
   Genes: spj:MGAS2096_Spy0041

Genes: dex:HWD60_13890, bsto:C0V70_03435, dba:Dbac_1405, dwd:DSCW_47150, dalk:DSCA_28400, lagg:B0E33_10030, vei:Veis_0353, spj:MGAS2096_Spy0777, aarg:Aargi30884_27200, ffa:FFWV33_14990, mdv:C5Q96_00430, spj:MGAS2096_Spy0041